One subsystem of Escherichia coli str. K-12 substr. MG1655 (brsynth/rpExtractSink), a genome-scale metabolic model of Escherichia coli K-12: 3 reactions and 3 genes.
The model file names no subsystems; reactions are grouped by the subsystem or pathway that their identifiers have in BiGG, VMH, KEGG or MetaCyc, so a group may be only a fragment of its pathway.

reaction | equation | compartment | EC | gene rule | PMID
R5DC2DBC2 | H2O + NAD(+) => 2 H(+) + AMP + beta-nicotinamide D-ribonucleotide | cytoplasm | 3.6.1.22, 3.6.1.9 | DNLJ_ECOLI or NUDC_ECOLI | -
RF167F9E6 | H2O + beta-nicotinamide D-ribonucleotide => NH4(+) + nicotinate beta-D-ribonucleotide | cytoplasm | 3.5.1.42 | - | -
RF1991C64 | diphosphate + deamido-NAD(+) <=> H(+) + nicotinate beta-D-ribonucleotide + ATP | cytoplasm | 2.7.7.1, 2.7.7.18 | NADD_ECOLI | -

Subsystem: metacyc:NAD salvage pathway II